Path2Models BMID000000142751: Tetracycline biosynthesis
Organism: Bacillus subtilis subsp. subtilis str. BSP1
1 reaction and 5 genes.
The model assigns no subsystems; reactions are grouped by the KEGG pathway of their KEGG reaction, so a group may be only a fragment of its pathway. Arrows are two-way because the pipeline did not curate directions.

reaction | equation | compartment | EC | gene rule | PMID
Acetyl-CoA:carbon-dioxide ligase (ADP-forming) | H(+) + malonyl-CoA(5-) + ADP + phosphate <-> acetyl-CoA(4-) + ATP + bicarbonate | intracellular | 6.4.1.2 | A7A1_0712 or A7A1_0760 or A7A1_0761 or A7A1_3607 or A7A1_3608 | -

Genes: A7A1_0712, A7A1_0760, A7A1_0761, A7A1_3607, A7A1_3608